Toluene degradation in Lactobacillus rhamnosus ATCC 21052
Subsystem of AGORA2 Lactobacillus rhamnosus ATCC 21052, a genome-scale metabolic model of Lactobacillus rhamnosus ATCC 21052, version 2.01. It holds 3 reactions and 2 genes.
Reactions are grouped by the subsystem they have in other AGORA2 strains.

- 3-Methylbenzyl alcohol + Nicotinamide adenine dinucleotide <=> 3-Methylbenzaldehyde + proton + Nicotinamide adenine dinucleotide - reduced in the cytoplasm. Benzyl alcohol dehydrogenase, encoded by WP_005712276.1.
- Hydroxymethylbenzene|Phenylcarbinol|Phenylmethanol|Benzenemethanol|alpha-Hydroxytoluene|Benzyl alcohol + Nicotinamide adenine dinucleotide <=> Benzaldehyde + proton + Nicotinamide adenine dinucleotide - reduced in the cytoplasm. Benzyl alcohol:NAD+ oxidoreductase, encoded by WP_005712276.1.
- 4-Methylmuconolactone <=> 3-Methylmuconolactone in the cytoplasm. 4-Carboxymethyl-4-methylbut-2-en-1,4-olide methylmutase, encoded by purE [WP_005685433.1].

Genes: WP_005712276.1, purE